One subsystem of KBase model GCF_000243135.2, a genome-scale metabolic model of Desulfitobacterium dichloroeliminans LMG P-21439: 3 reactions and 3 genes.
The model file names no subsystems; reactions are grouped by the subsystem or pathway that their identifiers have in BiGG, VMH, KEGG or MetaCyc, so a group may be only a fragment of its pathway.

1. alanine racemase, EC 5.1.1.1
   L-Alanine ⇌ D-Alanine  (cytosol)
   Genes: DESDI_RS05130 and DESDI_RS16815
   KEGG R00401

2. D-Alanine:2-oxoglutarate aminotransferase, EC 2.6.1.21
   2-Oxoglutarate + D-Alanine ⇌ Pyruvate + D-Glutamate  (cytosol)
   Genes: DESDI_RS15210
   KEGG R01148

3. D-AlanineD-Alanine ligase (ADP-forming), EC 6.3.2.4
   ATP + 2 D-Alanine → ADP + Phosphate + H+ + Ala-Ala  (cytosol)
   KEGG R01150

Genes: DESDI_RS15210, DESDI_RS05130, DESDI_RS16815

Subsystem: D-Alanine metabolism